One subsystem of Lactobacillus paracasei NRIC 1981 (Tjmoutinho/Lactobacillus), a genome-scale metabolic model of Lacticaseibacillus paracasei NRIC 1981: 13 reactions and 18 genes.
The model file names no subsystems; reactions are grouped by the subsystem or pathway that their identifiers have in BiGG, VMH, KEGG or MetaCyc, so a group may be only a fragment of its pathway.

1. N-Acetyl-D-glucosamine 1-phosphate 1,6-phosphomutase, EC 5.4.2.3
   N-Acetyl-D-glucosamine 6-phosphate <-> N-Acetyl-D-glucosamine1-phosphate  (cytosol)
   Genes: 1435040_._3_._peg_._2743

2. UTP:N-acetyl-alpha-D-glucosamine-1-phosphate uridylyltransferase, EC 2.7.7.23
   UTP + N-Acetyl-D-glucosamine1-phosphate <-> PPi + UDP-N-acetylglucosamine  (cytosol)
   Genes: (1435040_._3_._peg_._168 and 1435040_._3_._peg_._168) or (1435040_._3_._peg_._1493 or 1435040_._3_._peg_._2917 or 1435040_._3_._peg_._2921 or 1435040_._3_._peg_._402)

3. UDP-N-acetyl-D-glucosamine 4-epimerase, EC 5.1.3.2, 5.1.3.7
   UDP-N-acetylglucosamine <-> UDP-N-acetyl-D-galactosamine  (cytosol)
   Genes: 1435040_._3_._peg_._2064 or 1435040_._3_._peg_._2834

4. Phosphoenolpyruvate:UDP-N-acetyl-D-glucosamine 1-carboxyvinyl-transferase, EC 2.5.1.7
   UDP-N-acetylglucosamine + Phosphoenolpyruvate <-> Phosphate + UDP-N-acetylglucosamine enolpyruvate  (cytosol)
   Genes: 1435040_._3_._peg_._198

5. UDP-N-acetylmuramate:NADP+ oxidoreductase, EC 1.1.1.158, 1.3.1.98
   NADP + UDP-MurNAc <-> NADPH + H+ + UDP-N-acetylglucosamine enolpyruvate  (cytosol)
   Genes: 1435040_._3_._peg_._2165

6. UDP-N-acetyl-D-glucosamine 2-epimerase, EC 5.1.3.14
   UDP-N-acetylglucosamine -> UDP-N-acetyl-D-mannosamine  (cytosol)

7. N-Acetyl-D-glucosamine-6-phosphate amidohydrolase, EC 3.5.1.25
   H2O + N-Acetyl-D-glucosamine 6-phosphate <-> Acetate + D-Glucosamine phosphate  (cytosol)
   Genes: 1435040_._3_._peg_._2754 or 1435040_._3_._peg_._708

8. D-glucosamine-6-phosphate aminohydrolase (ketol isomerizing), EC 3.5.99.6
   H2O + D-Glucosamine phosphate -> NH3 + D-fructose-6-phosphate  (cytosol)
   Genes: 1435040_._3_._peg_._3464

9. D-Glucosamine 1-phosphate 1,6-phosphomutase, EC 5.4.2.10
   D-Glucosamine1-phosphate <-> D-Glucosamine phosphate  (cytosol)
   Genes: 1435040_._3_._peg_._2183 or 1435040_._3_._peg_._327

10. ATP:N-acyl-D-mannosamine 6-phosphotransferase, EC 2.7.1.60
   ATP + N-Acetyl-D-mannosamine <-> ADP + H+ + N-Acetylmannosamine 6-phosphate  (cytosol)
   Genes: 1435040_._3_._peg_._2974

11. UDP-glucose 4,6-hydro-lyase (UDP-4-dehydro-6-deoxy-D-glucose-forming), EC 4.2.1.76
   UDP-glucose <-> H2O + UDP-4-oxo-6-deoxy-D-glucose  (cytosol)
   Genes: 1435040_._3_._peg_._3429

12. Acetyl-CoA:D-glucosamine-1-phosphate N-acetyltransferase, EC 2.3.1.157
   Acetyl-CoA + D-Glucosamine1-phosphate -> CoA + H+ + N-Acetyl-D-glucosamine1-phosphate  (cytosol)
   Genes: 1435040_._3_._peg_._168 and 1435040_._3_._peg_._168

13. ATP:D-galacturonate 1-phosphotransferase, EC 2.7.1.44
   ATP + D-Galacturonate <-> ADP + H+ + D-Galacturonate 1-phosphate  (cytosol)
   Genes: 1435040_._3_._peg_._860

Subsystem: Amino sugar and nucleotide sugar metabolism